A KEGG organism pathway
Organism: Helicobacter pylori oki154 (Prokaryotes > Bacteria > Campylobacterota > Helicobacter)
Genes are placed on KEGG's reference pathway by orthology. The organism may not use every step.

[Reactions]
* (Z)-But-2-ene-1,2,3-tricarboxylate <=> (2S,3R)-3-Hydroxybutane-1,2,3-tricarboxylate. (2S,3R)-3-Hydroxybutane-1,2,3-tricarboxylate <=> (Z)-But-2-ene-1,2,3-tricarboxylate + H2O (R04425, EC 4.2.1.99). Catalysed by aconitate hydratase 2 / 2-methylisocitrate dehydratase: HPOKI154_03965.
* Propanoyl-CoA => 2-Oxobutanoate. 2 Oxidized ferredoxin + 2-Oxobutanoate + CoA <=> 2 Reduced ferredoxin + Propanoyl-CoA + CO2 + 2 H+ (R01199, EC 1.2.7.1). Catalysed by pyruvate ferredoxin oxidoreductase alpha subunit: porA (HPOKI154_05530); pyruvate ferredoxin oxidoreductase beta subunit: HPOKI154_05535; pyruvate ferredoxin oxidoreductase delta subunit: porD (HPOKI154_05525); pyruvate ferredoxin oxidoreductase gamma subunit: porC (HPOKI154_05520).
* Propanoyl phosphate <=> Propanoyl-CoA. Propanoyl-CoA + Orthophosphate <=> Propanoyl phosphate + CoA (R00921, EC 2.3.1.8). Catalysed by phosphate acetyltransferase: HPOKI154_04605.
* Propanoate <=> Propanoyl phosphate. ATP + Propanoate <=> ADP + Propanoyl phosphate (R01353, EC 2.7.2.1). Catalysed by acetate kinase: HPOKI154_04600.
* Acetyl-CoA => Malonyl-CoA. ATP + Acetyl-CoA + HCO3- <=> ADP + Orthophosphate + Malonyl-CoA (R00742, EC 6.4.1.2). Catalysed by acetyl-CoA carboxylase, biotin carboxylase subunit: HPOKI154_05390; acetyl-CoA carboxylase carboxyl transferase subunit alpha: HPOKI154_02860; acetyl-CoA carboxylase carboxyl transferase subunit beta: HPOKI154_04845; acetyl-CoA carboxylase biotin carboxyl carrier protein: HPOKI154_05385.

This pathway is Propanoate metabolism - Helicobacter pylori oki154.
KEGG pathway hpye00640
Class: Metabolism > Carbohydrate metabolism
